De Novo Triacylglycerol Biosynthesis TG(10:0/i-24:0/a-25:0) (SMP0105215, PW106256)

Organism: Rattus norvegicus
Category: Metabolic

Description:
A triglyceride (TG, triacylglycerol, TAG, or triacylglyceride) is an ester derived from glycerol and three fatty acids. Triglycerides are the main constituents of body fat in humans and other animals, as well as vegetable fat. They are also present in the blood to enable the bidirectional transference of adipose fat and blood glucose from the liver, and are a major component of human skin oils (Wikipedia). De novo biosynthesis of triglycerides is also known as the phosphatidic acid pathway, and it is mainly associated with the liver and adipose tissue. All membrane-localized enzymes are coloured dark green in the image. First, dihydroxyacetone phosphate (or glycerone phosphate) from glycolysis is used by the cytosolic enzyme glycerol-3-phosphate dehydrogenase [NAD(+)] to synthesize sn-glycerol 3-phosphate. Second, the mitochondrial outer membrane enzyme glycerol-3-phosphate acyltransferase esterifies an acyl-group to the sn-1 position of sn-glycerol 3-phosphate to form 1-acyl-sn-glycerol 3-phosphate (lysophosphatidic acid or LPA). The next three steps are localized to the endoplasmic reticulum membrane. The enzyme 1-acyl-sn-glycerol-3-phosphate acyltransferase converts LPA into phosphatidic acid (1,2-diacyl-sn-glycerol 3-phosphate) by esterifying an acyl-group to the sn-2 position of the glycerol backbone. Next, magnesium-dependent phosphatidate phosphatase catalyzes the conversion of phosphatidic acid into diacylglycerol. Last, the enzyme diacylglycerol O-acyltransferase synthesizes triacylglycerol from diacylglycerol and a fatty acyl-CoA.

Reactions:
1. NADH + Dihydroxyacetone phosphate + Hydrogen Ion => NAD + Glycerol 3-phosphate; catalyst: Glycerol-3-phosphate dehydrogenase [NAD(+)], cytoplasmic (Gpd1l)
2. Decanoyl-CoA + Glycerol 3-phosphate => Coenzyme A + LPA(10:0/0:0); catalyst: Glycerol-3-phosphate acyltransferase 2, mitochondrial (Gpat2)
3. Transport: LPA(10:0/0:0) [Mitochondrial Outer Membrane] => LPA(10:0/0:0) [Endoplasmic Reticulum Membrane]
4. Isotetracosanoyl-CoA + LPA(10:0/0:0) => Coenzyme A + PA(10:0/i-24:0); catalyst: 1-acylglycerol-3-phosphate O-acyltransferase 1
5. Water + PA(10:0/i-24:0) => DG(10:0/i-24:0/0:0) + Phosphate; catalyst: Lipin 2
6. DG(10:0/i-24:0/0:0) + Anteisopentacosanoyl-CoA => Coenzyme A + TG(10:0/i-24:0/a-25:0); catalyst: Diacylglycerol O-acyltransferase (Dgat1)

Linked pathways:
Glycolysis via Dihydroxyacetone phosphate

Proteins:
Glycerol-3-phosphate dehydrogenase [NAD(+)] (Gpd1l, D3ZAP9); Glycerol-3-phosphate acyltransferase 2, mitochondrial (Gpat2, D3ZI76); 1-acylglycerol-3-phosphate O-acyltransferase 1; Lipin 2; Diacylglycerol O-acyltransferase 1 (Dgat1, Q9ERM3)

Metabolites:
Anteisopentacosanoyl-CoA; Coenzyme A; DG(10:0/i-24:0/0:0); Decanoyl-CoA; Dihydroxyacetone phosphate; Glycerol 3-phosphate; Hydrogen Ion; Isotetracosanoyl-CoA; LPA(10:0/0:0); NAD; NADH; PA(10:0/i-24:0); Phosphate; TG(10:0/i-24:0/a-25:0); Water